# Metabolic pathways - Devosia ginsengisoli (part 7 of 7)
KEGG pathway dea01100
Organism: Devosia ginsengisoli (Prokaryotes > Bacteria > Alphaproteobacteria > Devosia)
The steps and any description are KEGG's general ones. This genome's genes are matched to them by orthology.

Further reactions
Glutathione disulfide <=> Glutathione. Hydrogen peroxide + 2 Glutathione <=> Glutathione disulfide + 2 H2O (R00274, EC 1.11.1.9). Catalysed by glutathione peroxidase: FPZ08_16920.
Glutathione disulfide <=> Glutathione. 2 Glutathione + ROOH <=> Glutathione disulfide + H2O + ROH (R12578, EC 1.11.1.27). Catalysed by glutaredoxin/glutathione-dependent peroxiredoxin: FPZ08_00830.
L-Fucose <=> L-Fucono-1,5-lactone. L-Fucose + NAD+ <=> L-Fucono-1,5-lactone + NADH + H+ (R08926, EC 1.1.1.122). Catalysed by D-threo-aldose 1-dehydrogenase: FPZ08_08385, FPZ08_11665.
L-Fucono-1,5-lactone <=> L-Fuconate. L-Fucono-1,5-lactone + H2O <=> L-Fuconate (R10689, EC 3.1.1.120). Catalysed by L-fucono-1,5-lactonase: FPZ08_11650.
(R)-Malate <=> Pyruvate. (R)-Malate + NAD+ <=> Pyruvate + CO2 + NADH + H+ (R00215, EC 1.1.1.83). Catalysed by tartrate dehydrogenase/decarboxylase / D-malate dehydrogenase: FPZ08_04190.
4-Carboxy-4-hydroxy-2-oxoadipate <=> Oxaloacetate. 4-Carboxy-4-hydroxy-2-oxoadipate <=> Oxaloacetate + Pyruvate (R00350, EC 4.1.3.17). Catalysed by 4-hydroxy-4-methyl-2-oxoglutarate aldolase: ligK.
ITP <=> IMP. ITP + H2O <=> IMP + Diphosphate (R00720, EC 3.6.1.66). Catalysed by XTP/dITP diphosphohydrolase: FPZ08_16570; nucleoside triphosphate diphosphatase: mazG.
ITP <=> IDP. ATP + IDP <=> ADP + ITP (R00722, EC 2.7.4.6). Catalysed by nucleoside-diphosphate kinase: FPZ08_03295.
Ethanol <=> Acetaldehyde. Ethanol + NAD+ <=> Acetaldehyde + NADH + H+ (R00754, EC 1.1.1.1). Catalysed by S-(hydroxymethyl)glutathione dehydrogenase / alcohol dehydrogenase: FPZ08_07350.
Mannitol <=> D-Fructose. Mannitol + NAD+ <=> D-Fructose + NADH + H+ (R00868, EC 1.1.1.67). Catalysed by mannitol 2-dehydrogenase: FPZ08_10750.
D-Ribose <=> D-Ribose 5-phosphate. ATP + D-Ribose <=> ADP + D-Ribose 5-phosphate (R01051, EC 2.7.1.15). Catalysed by ribokinase: FPZ08_17230.
O-Acetyl-L-homoserine <=> L-Homocysteine. O-Acetyl-L-homoserine + Hydrogen sulfide <=> L-Homocysteine + Acetate (R01287, EC 2.5.1.49). Catalysed by O-acetylhomoserine (thiol)-lyase: FPZ08_02265.
D-Xylose <=> D-Xylonolactone. D-Xylose + NAD+ <=> D-Xylonolactone + NADH + H+ (R01429, EC 1.1.1.175). Catalysed by D-xylose 1-dehydrogenase: FPZ08_20315, FPZ08_21660.
D-Xylonate <=> 2-Dehydro-3-deoxy-D-xylonate. D-Xylonate <=> 2-Dehydro-3-deoxy-D-xylonate + H2O (R02429, EC 4.2.1.82). Catalysed by xylonate dehydratase: FPZ08_06185.
D-Xylose <=> D-Xylulose (R01432, EC 5.3.1.5). Catalysed by xylose isomerase: FPZ08_12210, xylA.
Cob(I)alamin <=> Cobamide coenzyme. ATP + Cob(I)alamin <=> Triphosphate + Cobamide coenzyme (R01492, EC 2.5.1.17). Catalysed by cob(I)alamin adenosyltransferase: FPZ08_14010; cob(I)alamin adenosyltransferase: cobO.
Deoxycytidine <=> dCMP. dCMP + H2O <=> Deoxycytidine + Orthophosphate (R01664, EC 3.1.3.5, 3.1.3.-). Catalysed by 5'/3'-nucleotidase: surE; pyrimidine 5'-nucleotidase: FPZ08_03575; 5'-nucleotidase / UDP-sugar diphosphatase: FPZ08_10535.
Pyridoxal <=> Pyridoxine. Pyridoxine + NADP+ <=> Pyridoxal + NADPH + H+ (R01708, EC 1.1.1.65). Catalysed by pyridoxine 4-dehydrogenase: FPZ08_13655.
(R)-S-Lactoylglutathione <=> (R)-Lactate. (R)-S-Lactoylglutathione + H2O <=> Glutathione + (R)-Lactate (R01736, EC 3.1.2.6). Catalysed by hydroxyacylglutathione hydrolase: gloB (FPZ08_14110).
2-Keto-D-gluconic acid <=> D-Gluconic acid. D-Gluconic acid + FAD <=> 2-Keto-D-gluconic acid + FADH2 (R01741, EC 1.1.99.3). Catalysed by gluconate 2-dehydrogenase alpha chain: FPZ08_19865.
O-Acetyl-L-homoserine <=> L-Homoserine. Acetyl-CoA + L-Homoserine <=> CoA + O-Acetyl-L-homoserine (R01776, EC 2.3.1.31). Catalysed by homoserine O-succinyltransferase/O-acetyltransferase: FPZ08_08610.
Quinate <=> 3-Dehydroquinate. Quinate + NAD+ <=> 3-Dehydroquinate + NADH + H+ (R01872, EC 1.1.1.24). Catalysed by quinate/shikimate dehydrogenase (NAD+): FPZ08_04000.
D-Glucosamine <=> D-Glucosamine 6-phosphate. ATP + D-Glucosamine <=> ADP + D-Glucosamine 6-phosphate (R01961, EC 2.7.1.8). Catalysed by glucosamine kinase: FPZ08_00615.
O-Acetyl-L-homoserine <=> L-Homocysteine. O-Acetyl-L-homoserine + Thiosulfate + Thioredoxin + H+ <=> L-Homocysteine + Sulfite + Thioredoxin disulfide + Acetate (R02026). Catalysed by O-acetylhomoserine (thiol)-lyase: FPZ08_02265.
Imidazole-4-acetaldehyde <=> Imidazole-4-acetate. Imidazole-4-acetaldehyde + NAD+ + H2O <=> Imidazole-4-acetate + NADH + H+ (R04065, EC 1.2.1.3). Catalysed by aldehyde dehydrogenase (NAD+): FPZ08_17855, FPZ08_20210, FPZ08_20865.
Nicotinamide-beta-riboside <=> Nicotinamide. Nicotinamide-beta-riboside + Orthophosphate <=> Nicotinamide + alpha-D-Ribose 1-phosphate (R02294, EC 2.4.2.1). Catalysed by purine-nucleoside phosphorylase: FPZ08_20855; purine-nucleoside phosphorylase: deoD.
Nicotinamide-beta-riboside <=> Nicotinamide D-ribonucleotide. Nicotinamide D-ribonucleotide + H2O <=> Nicotinamide-beta-riboside + Orthophosphate (R02323, EC 3.1.3.5). Catalysed by 5'/3'-nucleotidase: surE; 5'-nucleotidase / UDP-sugar diphosphatase: FPZ08_10535.
Nicotinamide D-ribonucleotide <=> NAD+. NAD+ + H2O <=> AMP + Nicotinamide D-ribonucleotide (R00103, EC 3.6.1.9). Catalysed by nucleoside triphosphate diphosphatase: mazG.
Nicotinamide D-ribonucleotide <=> NAD+. ATP + Nicotinamide D-ribonucleotide <=> Diphosphate + NAD+ (R00137, EC 2.7.7.18). Catalysed by nicotinate-nucleotide adenylyltransferase: FPZ08_15505.
L-Rhamnose <=> L-Rhamnulose (R02437, EC 5.3.1.14). Catalysed by L-rhamnose isomerase / sugar isomerase: rhaI (FPZ08_01715).
2-Dehydro-3-deoxy-L-rhamnonate <=> 2,4-Diketo-3-deoxy-L-fuconate. 2-Dehydro-3-deoxy-L-rhamnonate + NAD+ <=> 2,4-Diketo-3-deoxy-L-fuconate + NADH + H+ (R11339, EC 1.1.1.401). Catalysed by 2-dehydro-3-deoxy-L-rhamnonate dehydrogenase (NAD+): FPZ08_14720, FPZ08_18035.
2,4-Diketo-3-deoxy-L-fuconate <=> (S)-Lactate. 2,4-Diketo-3-deoxy-L-fuconate + H2O <=> (S)-Lactate + Pyruvate (R10691, EC 3.7.1.26). Catalysed by 2,4-didehydro-3-deoxy-L-rhamnonate hydrolase: FPZ08_12855.
Deoxycytidine <=> Deoxyuridine. Deoxycytidine + H2O <=> Deoxyuridine + Ammonia (R02485, EC 3.5.4.5). Catalysed by cytidine deaminase: FPZ08_20850.
Deoxyuridine <=> dUMP. ATP + Deoxyuridine <=> ADP + dUMP (R02099, EC 2.7.1.21). Catalysed by thymidine kinase: FPZ08_09390.
Deoxyuridine <=> dUMP. dUMP + H2O <=> Deoxyuridine + Orthophosphate (R02102, EC 3.1.3.5, 3.1.3.-). Catalysed by 5'/3'-nucleotidase: surE; pyrimidine 5'-nucleotidase: FPZ08_03575; 5'-nucleotidase / UDP-sugar diphosphatase: FPZ08_10535.
Deoxyuridine <=> Uracil. Deoxyuridine + Orthophosphate <=> Uracil + 2-Deoxy-D-ribose 1-phosphate (R02484, EC 2.4.2.4, 2.4.2.1). Catalysed by thymidine phosphorylase: deoA; purine-nucleoside phosphorylase: FPZ08_20855; purine-nucleoside phosphorylase: deoD.
(R)-Lactaldehyde <=> Methylglyoxal. (R)-Lactaldehyde + NAD+ <=> Methylglyoxal + NADH + H+ (R02527, EC 1.1.1.79). Catalysed by glyoxylate/hydroxypyruvate reductase: FPZ08_20970.
(R)-S-Lactoylglutathione <=> Methylglyoxal. (R)-S-Lactoylglutathione <=> Glutathione + Methylglyoxal (R02530, EC 4.4.1.5). Catalysed by lactoylglutathione lyase: FPZ08_04220.
beta-D-Fructose 6-phosphate <=> alpha-D-Glucose 6-phosphate. alpha-D-Glucose 6-phosphate <=> beta-D-Fructose 6-phosphate (R02740, EC 5.3.1.9). Catalysed by glucose-6-phosphate isomerase: FPZ08_04705.
2-Deoxy-D-ribose 1-phosphate <=> 2-Deoxy-D-ribose 5-phosphate (R02749, EC 5.4.2.7). Catalysed by phosphopentomutase: FPZ08_20875.
2-Deoxy-D-ribose 5-phosphate <=> D-Glyceraldehyde 3-phosphate. 2-Deoxy-D-ribose 5-phosphate <=> D-Glyceraldehyde 3-phosphate + Acetaldehyde (R01066, EC 4.1.2.4). Catalysed by deoxyribose-phosphate aldolase: deoC (FPZ08_20860).
2-Deoxy-D-ribose 5-phosphate <=> Deoxyribose. 2-Deoxy-D-ribose 5-phosphate + ADP <=> Deoxyribose + ATP (R02750, EC 2.7.1.15). Catalysed by ribokinase: FPZ08_17230.
3-Oxoacyl-[acyl-carrier protein] <=> (3R)-3-Hydroxyacyl-[acyl-carrier protein]. (3R)-3-Hydroxyacyl-[acyl-carrier protein] + NADP+ <=> 3-Oxoacyl-[acyl-carrier protein] + NADPH + H+ (R02767, EC 1.1.1.100). Catalysed by 3-oxoacyl-[acyl-carrier protein] reductase: fabG.
(3R)-3-Hydroxyacyl-[acyl-carrier protein] <=> trans-2,3-Dehydroacyl-[acyl-carrier protein]. (3R)-3-Hydroxyacyl-[acyl-carrier protein] <=> trans-2,3-Dehydroacyl-[acyl-carrier protein] + H2O (R10208, EC 4.2.1.59). Catalysed by 3-hydroxyacyl-[acyl-carrier protein] dehydratase / trans-2-decenoyl-[acyl-carrier protein] isomerase: fabA; 3-hydroxyacyl-[acyl-carrier-protein] dehydratase: fabZ.
UDP-N-acetylmuramoyl-L-alanyl-gamma-D-glutamyl-L-lysine <=> UDPMurNAc(oyl-L-Ala-D-gamma-Glu-L-Lys-D-Ala-D-Ala). ATP + UDP-N-acetylmuramoyl-L-alanyl-gamma-D-glutamyl-L-lysine + D-Alanyl-D-alanine <=> ADP + Orthophosphate + UDPMurNAc(oyl-L-Ala-D-gamma-Glu-L-Lys-D-Ala-D-Ala) (R04573, EC 6.3.2.10). Catalysed by UDP-N-acetylmuramoyl-tripeptide--D-alanyl-D-alanine ligase: FPZ08_09135.
UDPMurNAc(oyl-L-Ala-D-gamma-Glu-L-Lys-D-Ala-D-Ala) <=> MurAc(oyl-L-Ala-D-gamma-Glu-L-Lys-D-Ala-D-Ala)-diphospho-undecaprenol. UDPMurNAc(oyl-L-Ala-D-gamma-Glu-L-Lys-D-Ala-D-Ala) + di-trans,poly-cis-Undecaprenyl phosphate <=> UMP + MurAc(oyl-L-Ala-D-gamma-Glu-L-Lys-D-Ala-D-Ala)-diphospho-undecaprenol (R05629, EC 2.7.8.13). Catalysed by phospho-N-acetylmuramoyl-pentapeptide-transferase: FPZ08_09130, FPZ08_10690.
MurAc(oyl-L-Ala-D-gamma-Glu-L-Lys-D-Ala-D-Ala)-diphospho-undecaprenol <=> Undecaprenyl-diphospho-N-acetylmuramoyl-(N-acetylglucosamine)-L-alanyl-gamma-D-glutamyl-L-lysyl-D-alanyl-D-alanine. MurAc(oyl-L-Ala-D-gamma-Glu-L-Lys-D-Ala-D-Ala)-diphospho-undecaprenol + UDP-N-acetyl-alpha-D-glucosamine <=> Undecaprenyl-diphospho-N-acetylmuramoyl-(N-acetylglucosamine)-L-alanyl-gamma-D-glutamyl-L-lysyl-D-alanyl-D-alanine + UDP (R05662, EC 2.4.1.227). Catalysed by UDP-N-acetylglucosamine--N-acetylmuramyl-(pentapeptide) pyrophosphoryl-undecaprenol N-acetylglucosamine transferase: murG.
XTP <=> Xanthosine 5'-phosphate. XTP + H2O <=> Xanthosine 5'-phosphate + Diphosphate (R02720, EC 3.6.1.66). Catalysed by XTP/dITP diphosphohydrolase: FPZ08_16570.
Pantetheine <=> Pantetheine 4'-phosphate. ATP + Pantetheine <=> ADP + Pantetheine 4'-phosphate (R02971, EC 2.7.1.33). Catalysed by type I pantothenate kinase: FPZ08_16425.
UDP-N-acetylmuramoyl-L-alanine <=> UDP-N-acetylmuramate. ATP + UDP-N-acetylmuramate + L-Alanine <=> ADP + Orthophosphate + UDP-N-acetylmuramoyl-L-alanine (R03193, EC 6.3.2.8). Catalysed by UDP-N-acetylmuramate--alanine ligase: FPZ08_09110.
4-Trimethylammoniobutanal <=> 4-Trimethylammoniobutanoate. 4-Trimethylammoniobutanal + NAD+ + H2O <=> 4-Trimethylammoniobutanoate + NADH + H+ (R03283, EC 1.2.1.3). Catalysed by aldehyde dehydrogenase (NAD+): FPZ08_17855, FPZ08_20210, FPZ08_20865.
2-Carboxy-2,5-dihydro-5-oxofuran-2-acetate <=> 3-Carboxy-cis,cis-muconate (R03307, EC 5.5.1.2). Catalysed by 3-carboxy-cis,cis-muconate cycloisomerase: FPZ08_01265, FPZ08_20100.
3-Carboxy-cis,cis-muconate <=> 3,4-Dihydroxybenzoate. 3,4-Dihydroxybenzoate + Oxygen <=> 3-Carboxy-cis,cis-muconate (R01631, EC 1.13.11.3). Catalysed by protocatechuate 3,4-dioxygenase, alpha subunit: pcaG (FPZ08_01260); protocatechuate 3,4-dioxygenase, beta subunit: pcaH (FPZ08_01255).
2-Carboxy-2,5-dihydro-5-oxofuran-2-acetate <=> 2-Oxo-2,3-dihydrofuran-5-acetate. 2-Carboxy-2,5-dihydro-5-oxofuran-2-acetate <=> 2-Oxo-2,3-dihydrofuran-5-acetate + CO2 (R03470, EC 4.1.1.44). Catalysed by 4-carboxymuconolactone decarboxylase: pcaC (FPZ08_01250), FPZ08_13495, FPZ08_14610.
2',3'-Cyclic AMP <=> 3'-AMP. 2',3'-Cyclic AMP + H2O <=> 3'-AMP (R03537, EC 3.1.4.16). Catalysed by 2',3'-cyclic-nucleotide 2'-phosphodiesterase / 3'-nucleotidase: FPZ08_09950; 2',3'-cyclic-nucleotide 2'-phosphodiesterase: FPZ08_11870.
3'-AMP <=> Adenosine. 3'-AMP + H2O <=> Adenosine + Orthophosphate (R01562, EC 3.1.3.6). Catalysed by 2',3'-cyclic-nucleotide 2'-phosphodiesterase / 3'-nucleotidase: FPZ08_09950; 5'/3'-nucleotidase: surE.
2',3'-Cyclic UMP <=> 3'-UMP. 2',3'-Cyclic UMP + H2O <=> 3'-UMP (R03538, EC 3.1.4.16). Catalysed by 2',3'-cyclic-nucleotide 2'-phosphodiesterase / 3'-nucleotidase: FPZ08_09950; 2',3'-cyclic-nucleotide 2'-phosphodiesterase: FPZ08_11870.
3'-UMP <=> Uridine. 3'-UMP + H2O <=> Uridine + Orthophosphate (R01877, EC 3.1.3.6). Catalysed by 2',3'-cyclic-nucleotide 2'-phosphodiesterase / 3'-nucleotidase: FPZ08_09950; 5'/3'-nucleotidase: surE.
Carbamate <=> Carbamoyl phosphate. ATP + Carbamate <=> ADP + Carbamoyl phosphate (R01395, EC 6.3.5.5). Catalysed by carbamoyl-phosphate synthase large subunit: carB; carbamoyl-phosphate synthase small subunit: carA.
L-Selenocysteine <=> L-Alanine + Hydrogen selenide. L-Selenocysteine + Reduced acceptor <=> Hydrogen selenide + L-Alanine + Acceptor (R03599, EC 4.4.1.16). Catalysed by cysteine desulfurase / selenocysteine lyase: FPZ08_05150, FPZ08_19440.
2-Dehydro-3-deoxy-L-fuconate <=> L-Fuconate. L-Fuconate <=> 2-Dehydro-3-deoxy-L-fuconate + H2O (R03688, EC 4.2.1.68). Catalysed by L-fuconate dehydratase: FPZ08_21135.
Phylloquinone <=> Phylloquinol. Phylloquinone + NADH + H+ <=> Phylloquinol + NAD+ (R03816, EC 1.6.5.2). Catalysed by NAD(P)H dehydrogenase (quinone): FPZ08_04595.
Glutaminyl-tRNA <=> L-Glutamyl-tRNA(Gln). Glutaminyl-tRNA + L-Glutamate + Orthophosphate + ADP <=> L-Glutamyl-tRNA(Gln) + L-Glutamine + ATP + H2O (R03905, EC 6.3.5.7). Catalysed by aspartyl-tRNA(Asn)/glutamyl-tRNA(Gln) amidotransferase subunit A: gatA (FPZ08_05755); aspartyl-tRNA(Asn)/glutamyl-tRNA(Gln) amidotransferase subunit B: gatB (FPZ08_05730).
2',3'-Cyclic CMP <=> 3'-CMP. 2',3'-Cyclic CMP + H2O <=> 3'-CMP (R03929, EC 3.1.4.16). Catalysed by 2',3'-cyclic-nucleotide 2'-phosphodiesterase / 3'-nucleotidase: FPZ08_09950; 2',3'-cyclic-nucleotide 2'-phosphodiesterase: FPZ08_11870.
3'-CMP <=> Cytidine. 3'-CMP + H2O <=> Cytidine + Orthophosphate (R02370, EC 3.1.3.6). Catalysed by 2',3'-cyclic-nucleotide 2'-phosphodiesterase / 3'-nucleotidase: FPZ08_09950; 5'/3'-nucleotidase: surE.
3-Hydroxyisovaleryl-CoA <=> 3-Methylcrotonyl-CoA. 3-Hydroxyisovaleryl-CoA <=> 3-Methylcrotonyl-CoA + H2O (R04137, EC 4.2.1.17). Catalysed by 3-hydroxyacyl-CoA dehydrogenase / enoyl-CoA hydratase / 3-hydroxybutyryl-CoA epimerase: FPZ08_12380.
Globoside <=> alpha-D-Galactosyl-(1->4)-beta-D-galactosyl-(1->4)-beta-D-glucosyl-(1<->1)-ceramide. alpha-D-Galactosyl-(1->4)-beta-D-galactosyl-(1->4)-beta-D-glucosyl-(1<->1)-ceramide + N-Acetyl-D-galactosamine <=> Globoside + H2O (R04184, EC 3.2.1.52). Catalysed by hexosaminidase: FPZ08_20570.
alpha-D-Galactosyl-(1->4)-beta-D-galactosyl-(1->4)-beta-D-glucosyl-(1<->1)-ceramide <=> Lactosylceramide. alpha-D-Galactosyl-(1->4)-beta-D-galactosyl-(1->4)-beta-D-glucosyl-(1<->1)-ceramide + H2O <=> D-Galactose + Lactosylceramide (R03618, EC 3.2.1.22). Catalysed by alpha-galactosidase: FPZ08_10165, FPZ08_10175.
(2S,3S)-3-Hydroxy-2-methylbutanoyl-CoA <=> 2-Methylacetoacetyl-CoA. (2S,3S)-3-Hydroxy-2-methylbutanoyl-CoA + NAD+ <=> 2-Methylacetoacetyl-CoA + NADH + H+ (R04203, EC 1.1.1.35). Catalysed by 3-hydroxyacyl-CoA dehydrogenase / enoyl-CoA hydratase / 3-hydroxybutyryl-CoA epimerase: FPZ08_12380.
(2S,3S)-3-Hydroxy-2-methylbutanoyl-CoA <=> 2-Methylbut-2-enoyl-CoA. (2S,3S)-3-Hydroxy-2-methylbutanoyl-CoA <=> 2-Methylbut-2-enoyl-CoA + H2O (R04204, EC 4.2.1.17). Catalysed by 3-hydroxyacyl-CoA dehydrogenase / enoyl-CoA hydratase / 3-hydroxybutyryl-CoA epimerase: FPZ08_12380.
(1E)-4-Oxobut-1-ene-1,2,4-tricarboxylate <=> (1E,3E)-4-Hydroxybuta-1,3-diene-1,2,4-tricarboxylate (R07839, EC 5.3.2.8). Catalysed by 4-oxalomesaconate tautomerase: FPZ08_03370.
4-Carboxy-4-hydroxy-2-oxoadipate <=> (1E)-4-Oxobut-1-ene-1,2,4-tricarboxylate. 4-Carboxy-4-hydroxy-2-oxoadipate <=> (1E)-4-Oxobut-1-ene-1,2,4-tricarboxylate + H2O (R04478, EC 4.2.1.83). Catalysed by 4-oxalomesaconate hydratase: FPZ08_03380.
N-Acetyl-D-galactosaminyl-(N-acetylneuraminyl)-D-galactosyl-D-glucosylceramide <=> GM3. N-Acetyl-D-galactosaminyl-(N-acetylneuraminyl)-D-galactosyl-D-glucosylceramide + H2O <=> GM3 + N-Acetyl-D-galactosamine (R04586, EC 3.2.1.52). Catalysed by hexosaminidase: FPZ08_20570.
Phenylpropanoate <=> cis-3-(Carboxy-ethyl)-3,5-cyclo-hexadiene-1,2-diol. Phenylpropanoate + Oxygen + NADH + H+ <=> cis-3-(Carboxy-ethyl)-3,5-cyclo-hexadiene-1,2-diol + NAD+ (R06782, EC 1.14.12.19). Catalysed by 3-phenylpropionate/trans-cinnamate dioxygenase ferredoxin reductase component: FPZ08_11615; 3-phenylpropionate/trans-cinnamate dioxygenase ferredoxin component: FPZ08_11610.
5-Hydroxyindoleacetaldehyde <=> 5-Hydroxyindoleacetate. 5-Hydroxyindoleacetaldehyde + NAD+ + H2O <=> 5-Hydroxyindoleacetate + H+ + NADH (R04903, EC 1.2.1.3). Catalysed by aldehyde dehydrogenase (NAD+): FPZ08_17855, FPZ08_20210, FPZ08_20865.
L-Selenocystathionine <=> Selenohomocysteine. L-Selenocystathionine + H2O <=> Selenohomocysteine + Ammonia + Pyruvate (R04941, EC 4.4.1.13). Catalysed by cysteine-S-conjugate beta-lyase: metC.
Selenohomocysteine <=> L-Selenomethionine. Selenohomocysteine + 5-Methyltetrahydropteroyltri-L-glutamate <=> L-Selenomethionine + Tetrahydropteroyltri-L-glutamate (R09365, EC 2.1.1.13). Catalysed by 5-methyltetrahydrofolate--homocysteine methyltransferase: metH.
L-Selenomethionine <=> Selenomethionyl-tRNA(Met). ATP + L-Selenomethionine + tRNA(Met) <=> AMP + Diphosphate + Selenomethionyl-tRNA(Met) (R04773, EC 6.1.1.10). Catalysed by methionyl-tRNA synthetase: FPZ08_05300.
GA2 <=> Lactosylceramide. GA2 + H2O <=> Lactosylceramide + N-Acetyl-D-galactosamine (R03492, EC 3.2.1.52). Catalysed by hexosaminidase: FPZ08_20570.
2',3'-Cyclic GMP <=> Guanosine 3'-phosphate. 2',3'-Cyclic GMP + H2O <=> Guanosine 3'-phosphate (R05135, EC 3.1.4.16). Catalysed by 2',3'-cyclic-nucleotide 2'-phosphodiesterase / 3'-nucleotidase: FPZ08_09950; 2',3'-cyclic-nucleotide 2'-phosphodiesterase: FPZ08_11870.
Guanosine 3'-phosphate <=> Guanosine. Guanosine 3'-phosphate + H2O <=> Guanosine + Orthophosphate (R02148, EC 3.1.3.6). Catalysed by 2',3'-cyclic-nucleotide 2'-phosphodiesterase / 3'-nucleotidase: FPZ08_09950; 5'/3'-nucleotidase: surE.
Ethanol <=> Acetaldehyde. Ethanol + 2 Ferricytochrome c <=> 2 Ferrocytochrome c + Acetaldehyde + 2 H+ (R05198, EC 1.1.2.8). Catalysed by alcohol dehydrogenase (cytochrome c): FPZ08_20360, FPZ08_20370.
trans-3-Chloroacrylic acid <=> trans-3-Chloroallyl aldehyde. trans-3-Chloroallyl aldehyde + H2O <=> trans-3-Chloroacrylic acid + 2 H+ (R05237, EC 1.2.1.3). Catalysed by aldehyde dehydrogenase (NAD+): FPZ08_17855, FPZ08_20210, FPZ08_20865.
trans-3-Chloroallyl aldehyde <=> trans-3-Chloro-2-propene-1-ol. trans-3-Chloro-2-propene-1-ol + NAD+ <=> trans-3-Chloroallyl aldehyde + NADH + H+ (R05233, EC 1.1.1.1). Catalysed by S-(hydroxymethyl)glutathione dehydrogenase / alcohol dehydrogenase: FPZ08_07350.
cis-3-Chloroacrylic acid <=> cis-3-Chloroallyl aldehyde. cis-3-Chloroallyl aldehyde + H2O <=> cis-3-Chloroacrylic acid + 2 H+ (R05238, EC 1.2.1.3). Catalysed by aldehyde dehydrogenase (NAD+): FPZ08_17855, FPZ08_20210, FPZ08_20865.
cis-3-Chloroallyl aldehyde <=> cis-3-Chloro-2-propene-1-ol. cis-3-Chloro-2-propene-1-ol + NAD+ <=> cis-3-Chloroallyl aldehyde + NADH + H+ (R05234, EC 1.1.1.1). Catalysed by S-(hydroxymethyl)glutathione dehydrogenase / alcohol dehydrogenase: FPZ08_07350.
Chloroacetic acid <=> Chloroacetaldehyde. Chloroacetaldehyde + NAD+ + H2O <=> Chloroacetic acid + NADH + H+ (R05286, EC 1.2.1.3). Catalysed by aldehyde dehydrogenase (NAD+): FPZ08_17855, FPZ08_20210, FPZ08_20865.
Chloroacetaldehyde <=> 2-Chloroethanol. 2-Chloroethanol + 2 Ferricytochrome c <=> Chloroacetaldehyde + 2 Ferrocytochrome c + 2 H+ (R05285, EC 1.1.2.8). Catalysed by alcohol dehydrogenase (cytochrome c): FPZ08_20360, FPZ08_20370.
2-Chloromaleylacetate <=> 2-Maleylacetate. 2-Chloromaleylacetate + NADH <=> 2-Maleylacetate + NAD+ + Cl- (R05355, EC 1.3.1.32). Catalysed by maleylacetate reductase: FPZ08_02845.
4-Chlorophenol <=> 4-Chlorocatechol. 4-Chlorophenol + Oxygen + NADPH + H+ <=> 4-Chlorocatechol + NADP+ + H2O (R05441, EC 1.14.13.20). Catalysed by 2,4-dichlorophenol 6-monooxygenase: FPZ08_02915.
4-Chlorocatechol <=> 5-Chloro-2-hydroxymuconic semialdehyde. 4-Chlorocatechol + Oxygen <=> 5-Chloro-2-hydroxymuconic semialdehyde (R05406, EC 1.13.11.2). Catalysed by catechol 2,3-dioxygenase: FPZ08_21160.
Cobalt-precorrin 3 <=> Cobalt-precorrin 4. Cobalt-precorrin 3 + S-Adenosyl-L-methionine <=> Cobalt-precorrin 4 + S-Adenosyl-L-homocysteine (R05809, EC 2.1.1.131). Catalysed by precorrin-3B C17-methyltransferase / cobalt-factor III methyltransferase: FPZ08_00575, FPZ08_01585.
L-Allothreonine <=> Glycine. L-Allothreonine <=> Glycine + Acetaldehyde (R06171, EC 4.1.2.48). Catalysed by threonine aldolase: ltaE.
(R,R)-Tartaric acid <=> 2-Hydroxy-3-oxosuccinate. (R,R)-Tartaric acid + NAD+ <=> 2-Hydroxy-3-oxosuccinate + NADH + H+ (R06180, EC 1.1.1.93). Catalysed by tartrate dehydrogenase/decarboxylase / D-malate dehydrogenase: FPZ08_04190.
1D-chiro-Inositol <=> 1-Keto-D-chiro-inositol. 1D-chiro-Inositol + NAD+ <=> 1-Keto-D-chiro-inositol + NADH + H+ (R09951, EC 1.1.1.369). Catalysed by myo-inositol 2-dehydrogenase / D-chiro-inositol 1-dehydrogenase: iolG.
Linamarin <=> Acetone cyanohydrin. Linamarin + H2O <=> Acetone cyanohydrin + beta-D-Glucose (R10040, EC 3.2.1.21). Catalysed by beta-glucosidase: FPZ08_13925; beta-glucosidase: FPZ08_00275.
Furfural <=> 2-Furoate. Furfural + H2O + Oxygen <=> 2-Furoate + Hydrogen peroxide (R10212). Catalysed by 5-(hydroxymethyl)furfural/furfural oxidase: FPZ08_18070.
2-Dehydro-3-deoxy-L-fuconate <=> 2,4-Diketo-3-deoxy-L-fuconate. 2-Dehydro-3-deoxy-L-fuconate + NAD+ <=> 2,4-Diketo-3-deoxy-L-fuconate + NADH + H+ (R10690, EC 1.1.1.434). Catalysed by 2-dehydro-3-deoxy-L-fuconate 4-dehydrogenase: FPZ08_21125.
L-Allothreonine <=> L-2-Amino-3-oxobutanoic acid. L-Allothreonine + NADP+ <=> L-2-Amino-3-oxobutanoic acid + NADPH + H+ (R10851, EC 1.1.1.381). Catalysed by 3-hydroxy acid dehydrogenase / malonic semialdehyde reductase: FPZ08_11040.
(S)-2-Aminobutanoate <=> 2-Oxobutanoate. (S)-2-Aminobutanoate + 2-Oxoglutarate <=> 2-Oxobutanoate + L-Glutamate (R10991, EC 2.6.1.42). Catalysed by branched-chain amino acid aminotransferase: FPZ08_09580, FPZ08_09995.
(S)-2-Aminobutanoate <=> gamma-L-Glutamyl-L-2-aminobutyrate. ATP + L-Glutamate + (S)-2-Aminobutanoate <=> ADP + Orthophosphate + gamma-L-Glutamyl-L-2-aminobutyrate (R10993, EC 6.3.2.2). Catalysed by glutamate---cysteine ligase: FPZ08_00685.
gamma-L-Glutamyl-L-2-aminobutyrate <=> Ophthalmate. ATP + gamma-L-Glutamyl-L-2-aminobutyrate + Glycine <=> ADP + Orthophosphate + Ophthalmate (R10994, EC 6.3.2.3). Catalysed by glutathione synthase: FPZ08_03985, gshB.
Acyl-[acyl-carrier protein] <=> Acyl phosphate. Acyl-[acyl-carrier protein] + Orthophosphate <=> Acyl phosphate + Acyl-carrier protein (R12240, EC 2.3.1.274). Catalysed by phosphate acyltransferase: plsX (FPZ08_03875).
UDP-N-acetylmuramoyl-L-alanine <=> UDP-N-acetyl-alpha-D-muramoyl-L-alanyl-L-glutamate. ATP + UDP-N-acetylmuramoyl-L-alanine + L-Glutamate <=> ADP + Orthophosphate + UDP-N-acetyl-alpha-D-muramoyl-L-alanyl-L-glutamate (R12272, EC 6.3.2.53). Catalysed by UDP-N-acetylmuramoyl-L-alanine---L-glutamate ligase: murD (FPZ08_10315).
UDP-N-acetyl-alpha-D-muramoyl-L-alanyl-L-glutamate <=> UDP-N-acetylmuramoyl-L-alanyl-D-glutamate. ATP + UDP-N-acetyl-alpha-D-muramoyl-L-alanyl-L-glutamate + H2O <=> AMP + Diphosphate + UDP-N-acetylmuramoyl-L-alanyl-D-glutamate (R12271, EC 5.1.1.23). Catalysed by UDP-N-acetyl-alpha-D-muramoyl-L-alanyl-L-glutamate epimerase: FPZ08_10310.
Daidzin <=> Daidzein. Daidzin + H2O <=> Daidzein + beta-D-Glucose (R13051, EC 3.2.1.21). Catalysed by beta-glucosidase: FPZ08_13925; beta-glucosidase: FPZ08_00275.
D-Cysteate <=> Pyruvate. D-Cysteate + H2O <=> Pyruvate + HSO3- + Ammonia (R13759). Catalysed by L-cysteate sulfo-lyase: FPZ08_20155.
Acyl-[acyl-carrier protein] + Malonyl-[acyl-carrier protein] <=> 3-Oxoacyl-[acyl-carrier protein] + CO2 + Acyl-carrier protein (R02768, EC 2.3.1.179, 2.3.1.41). Catalysed by 3-oxoacyl-[acyl-carrier-protein] synthase I: fabB; 3-oxoacyl-[acyl-carrier-protein] synthase II: fabF.

Other genes on the map
ccoN (FPZ08_15385): cytochrome-c oxidase, cbb3-type subunit I [K00404; EC 7.1.1.9]
ccoO (FPZ08_15380): cytochrome-c oxidase, cbb3-type subunit II [K00405]
ccoP (FPZ08_15370): cytochrome-c oxidase, cbb3-type subunit III [K00406]
FPZ08_15375: cbb3-type cytochrome c oxidase subunit 3 [K00407]
petA (FPZ08_10235): ubiquinol-cytochrome c reductase iron-sulfur subunit [K00411; EC 7.1.1.8]
FPZ08_10230: cytochrome b [K00412]
FPZ08_10225: cytochrome c1 [K00413]
cydX (FPZ08_01675): cytochrome bd-I oxidase subunit CydX [K00424; EC 7.1.1.7]
FPZ08_00880: F0F1 ATP synthase subunit A [K02108]
FPZ08_00865: ATP F0F1 synthase subunit B [K02109]
FPZ08_00870: ATP F0F1 synthase subunit B [K02109]
FPZ08_00875: F0F1 ATP synthase subunit C [K02110]
FPZ08_15565: F0F1 ATP synthase subunit alpha [K02111; EC 7.1.2.2, 7.2.2.1]
atpD (FPZ08_15555): F0F1 ATP synthase subunit beta [K02112; EC 7.1.2.2, 7.2.2.1]
FPZ08_15570: F0F1 ATP synthase subunit delta [K02113]
FPZ08_15550: F0F1 ATP synthase subunit epsilon [K02114]
FPZ08_15560: F0F1 ATP synthase subunit gamma [K02115]
FPZ08_00780: cytochrome c oxidase assembly protein [K02258]
ctaD (FPZ08_00765): cytochrome c oxidase subunit I [K02274; EC 7.1.1.9]
coxB (FPZ08_00760): cytochrome c oxidase subunit II [K02275; EC 7.1.1.9]
coxB (FPZ08_07855): cytochrome c oxidase subunit II [K02275; EC 7.1.1.9]
FPZ08_00785: cytochrome c oxidase subunit 3 [K02276; EC 7.1.1.9]
FPZ08_12850: ribose ABC transporter [K02431; EC 5.1.3.29]
FPZ08_18895: glucosamine-6-phosphate deaminase [K02564; EC 3.5.99.6]
FPZ08_02280: hypothetical protein [K02638]
FPZ08_09145: penicillin-binding protein 2 [K03587; EC 3.4.16.4]
mtgA (FPZ08_14140): monofunctional biosynthetic peptidoglycan transglycosylase [K03814; EC 2.4.99.28]
FPZ08_02230: NAD(P)/FAD-dependent oxidoreductase [K03885; EC 1.6.5.9]
FPZ08_01960: PBP1A family penicillin-binding protein [K05366; EC 2.4.99.28, 3.4.16.4]
FPZ08_05085: penicillin-binding protein 1A [K05366; EC 2.4.99.28, 3.4.16.4]
FPZ08_17175: PBP1A family penicillin-binding protein [K05366; EC 2.4.99.28, 3.4.16.4]
pbpC (FPZ08_08530): penicillin-binding protein 1C [K05367; EC 2.4.99.28]
FPZ08_05285: D-alanyl-D-alanine carboxypeptidase [K07258; EC 3.4.16.4]
FPZ08_06360: hypothetical protein [K07258; EC 3.4.16.4]
FPZ08_08760: cytochrome c family protein [K08738]
FPZ08_20975: cytochrome c family protein [K08738]
FPZ08_20670: aminomethyl transferase family protein [K15066; EC 2.1.1.341]
ctaD (FPZ08_07860): cytochrome c oxidase subunit I [K15408; EC 7.1.1.9]
FPZ08_02480: AGE family epimerase/isomerase [K18479; EC 5.3.1.31]
FPZ08_15320: SCP2 domain-containing protein [K24843]

Modules complete in this genome
Valine/isoleucine biosynthesis, pyruvate => valine / 2-oxobutanoate => isoleucine (M00019)
Serine biosynthesis, glycerate-3P => serine (M00020)
Cysteine biosynthesis, serine => cysteine (M00021)
Shikimate pathway, phosphoenolpyruvate + erythrose-4P => chorismate (M00022)
Tryptophan biosynthesis, chorismate => tryptophan (M00023)
Ornithine biosynthesis, glutamate => ornithine (M00028)
De novo purine biosynthesis, PRPP + glutamine => IMP (M00048)
Adenine ribonucleotide biosynthesis, IMP => ADP,ATP (M00049)
Guanine ribonucleotide biosynthesis, IMP => GDP,GTP (M00050)
Cytochrome c oxidase, cbb3-type (M00156)
Polyamine biosynthesis, arginine => ornithine => putrescine (M00134)
beta-Oxidation, acyl-CoA synthesis (M00086)
Cytochrome bd ubiquinol oxidase (M00153)
NADH:quinone oxidoreductase, prokaryotes (M00144)
Succinate dehydrogenase, prokaryotes (M00149)
PRPP biosynthesis, ribose-5P => PRPP (M00005)
Glutathione biosynthesis, glutamate => glutathione (M00118)
Pentose phosphate pathway, non-oxidative phase, fructose-6P => ribose-5P (M00007)
Proline biosynthesis, glutamate => proline (M00015)
Lysine biosynthesis, succinyl-DAP pathway, aspartate => lysine (M00016)
Propanoyl-CoA metabolism, propanoyl-CoA => succinyl-CoA (M00741)
Cytochrome bc1 complex respiratory unit (M00151)
Cytochrome c oxidase, prokaryotes (M00155)
UDP-Glc biosynthesis, Glc => UDP-Glc (M00549)
Glycine cleavage system (M00621)
Isoleucine biosynthesis, threonine => 2-oxobutanoate => isoleucine (M00570)
F-type ATPase, prokaryotes and chloroplasts (M00157)
Leucine biosynthesis, 2-oxoisovalerate => 2-oxoisocaproate (M00432)
Fatty acid biosynthesis, initiation (M00082)
Fatty acid biosynthesis, elongation (M00083)
Pyruvate oxidation, pyruvate => acetyl-CoA (M00307)
CAM (Crassulacean acid metabolism), light (M00169)
Arginine biosynthesis, ornithine => arginine (M00844)
Glycogen biosynthesis, glucose-1P => glycogen/starch (M00854)
Lipoic acid biosynthesis, plants and bacteria, octanoyl-ACP => dihydrolipoyl-E2/H (M00881)
Molybdenum cofactor biosynthesis, GTP => molybdenum cofactor (M00880)
UDP-L-FucNAc biosynthesis, UDP-GlcNAc => UDP-L-FucNAc (M00923)
Proline degradation, proline => glutamate (M00970)
Guanine ribonucleotide degradation, GMP => Urate (M00959)
UDP-GlcNAc biosynthesis, prokaryotes, Fru-6P => UDP-GlcNAc (M00909)
Adenine ribonucleotide degradation, AMP => Urate (M00958)
UDP-GlcA/GalA biosynthesis, UDP-Glc => UDP-GlcA => UDP-GalA (M00999)
UDP-ManNAcA biosynthesis, UDP-GlcNAc => UDP-ManNAcA (M01014)

Related pathways
Glycolysis / Gluconeogenesis; Citrate cycle (TCA cycle); Pentose phosphate pathway; Pentose and glucuronate interconversions; Fructose and mannose metabolism; Galactose metabolism; Ascorbate and aldarate metabolism; Fatty acid biosynthesis; Fatty acid degradation; Ubiquinone and other terpenoid-quinone biosynthesis; Oxidative phosphorylation; Arginine biosynthesis; Purine metabolism; Pyrimidine metabolism; Alanine, aspartate and glutamate metabolism; Glycine, serine and threonine metabolism; Monobactam biosynthesis; Cysteine and methionine metabolism; Valine, leucine and isoleucine degradation; Valine, leucine and isoleucine biosynthesis; Lysine biosynthesis; Lysine degradation; Penicillin and cephalosporin biosynthesis; Arginine and proline metabolism; Carbapenem biosynthesis; Histidine metabolism; Tyrosine metabolism; Phenylalanine metabolism; Chlorocyclohexane and chlorobenzene degradation; Benzoate degradation; Furfural degradation; Tryptophan metabolism; Phenylalanine, tyrosine and tryptophan biosynthesis; Novobiocin biosynthesis; Phenazine biosynthesis; beta-Alanine metabolism; Phosphonate and phosphinate metabolism; Selenocompound metabolism; Cyanoamino acid metabolism; D-Amino acid metabolism; Glutathione metabolism; Starch and sucrose metabolism; Other glycan degradation; Amino sugar and nucleotide sugar metabolism; Streptomycin biosynthesis; Lipopolysaccharide biosynthesis; O-Antigen nucleotide sugar biosynthesis; Exopolysaccharide biosynthesis; Peptidoglycan biosynthesis; Teichoic acid biosynthesis; Glycerolipid metabolism; Inositol phosphate metabolism; Glycerophospholipid metabolism; Sphingolipid metabolism; Pyruvate metabolism; Xylene degradation; Toluene degradation; Chloroalkane and chloroalkene degradation; Naphthalene degradation; Aminobenzoate degradation; Glyoxylate and dicarboxylate metabolism; Propanoate metabolism; Styrene degradation; Butanoate metabolism; C5-Branched dibasic acid metabolism; One carbon pool by folate; Methane metabolism; Carbon fixation by Calvin cycle; Other carbon fixation pathways; Thiamine metabolism; Riboflavin metabolism; Vitamin B6 metabolism; Nicotinate and nicotinamide metabolism; Pantothenate and CoA biosynthesis; Biotin metabolism; Lipoic acid metabolism; Folate biosynthesis; Porphyrin metabolism; Terpenoid backbone biosynthesis; Carotenoid biosynthesis; Pinene, camphor and geraniol degradation; Nitrogen metabolism; Sulfur metabolism; Caprolactam degradation; Degradation of flavonoids; Biosynthesis of various plant secondary metabolites; Biosynthesis of enediyne antibiotics
